One subsystem of Nitrosococcus_oceani_ATCC_19707_SEED_model (yw595/SEED), a genome-scale metabolic model of Nitrosococcus oceani ATCC 19707: 4 reactions and 3 genes.

reaction | equation | compartment | EC | gene rule | PMID
Acetyl-CoA:D-glucosamine-1-phosphate N-acetyltransferase | Acetyl-CoA + D-Glucosamine1-phosphate → CoA + H+ + N-Acetyl-D-glucosamine1-phosphate | cytosol | 2.3.1.4 | peg.2184 | -
UTP:N-acetyl-alpha-D-glucosamine-1-phosphate uridylyltransferase | UTP + N-Acetyl-D-glucosamine1-phosphate ⇌ PPi + UDP-N-acetylglucosamine | cytosol | 2.7.7.23 | peg.2184 | -
UDP-N-acetyl-D-glucosamine 2-epimerase | UDP-N-acetylglucosamine ⇌ UDP-N-acetyl-D-mannosamine | cytosol | 5.1.3.14 | peg.2242 | -
D-Glucosamine 1-phosphate 1,6-phosphomutase | D-Glucosamine1-phosphate ⇌ D-Glucosamine phosphate | cytosol | 5.4.2.2 | peg.2273 | -

Subsystem: Sialic Acid Metabolism